Fatty Acid Metabolism in an organism or community that the file does not name
Subsystem of YT_bin_6_pep (JianfengLiu1/Biohydrogen_GEMs_iMeta), a genome-scale metabolic model of an organism or community that the file does not name. It holds 7 reactions.
The model file names no subsystems; reactions are grouped by the subsystem or pathway that their identifiers have in BiGG, VMH, KEGG or MetaCyc, so a group may be only a fragment of its pathway.

1. Stearoyl CoA desaturase  n C180CoA   n C181CoA, EC 1.14.19.1
   H+ + Nicotinamide adenine dinucleotide phosphate - reduced + O2 + Stearoyl-CoA (n-C18:0CoA) → 2 H2O + Nicotinamide adenine dinucleotide phosphate + Octadecenoyl-CoA (n-C18:1CoA)  (cytosol)

2. FAD_11
   Coenzyme A + Flavin adenine dinucleotide oxidized + Nicotinamide adenine dinucleotide + Octanoyl-CoA (n-C8:0CoA) + 2 H+ → Acetyl-CoA + Flavin adenine dinucleotide reduced + Hexacosanoyl-CoA + Nicotinamide adenine dinucleotide - reduced  (cytosol)

3. FAD_12
   Coenzyme A + Flavin adenine dinucleotide oxidized + Hexacosanoyl-CoA + Nicotinamide adenine dinucleotide → Acetyl-CoA + Butanoyl-CoA + Flavin adenine dinucleotide reduced + Nicotinamide adenine dinucleotide - reduced + 2 H+  (cytosol)

4. FAD_13
   Butanoyl-CoA + Coenzyme A + Flavin adenine dinucleotide oxidized + 3 H2O + Nicotinamide adenine dinucleotide → 2 Acetyl-CoA + Flavin adenine dinucleotide reduced + 3 H+ + Nicotinamide adenine dinucleotide - reduced  (cytosol)

5. FAO11
   ATP + 8 Coenzyme A + 6 Flavin adenine dinucleotide oxidized + 7 H2O + Hexadecenoate (n-C16:1) + 7 Nicotinamide adenine dinucleotide → 8 Acetyl-CoA + AMP + 6 Flavin adenine dinucleotide reduced + 7 H+ + 7 Nicotinamide adenine dinucleotide - reduced + Diphosphate  (cytosol)

6. PLIPA1E160, EC 3.1.1.32
   H2O + Phosphatidylethanolamine (dihexadecanoyl, n-C16:0) → 2-Acyl-sn-glycero-3-phosphoethanolamine (n-C16:0) + H+ + Hexadecanoate (n-C16:0)  (cytosol)

7. Fatty acid synthase  n C181
   4 H+ + Hexadecanoate (n-C16:0) + Malonyl CoA + 3 Nicotinamide adenine dinucleotide phosphate - reduced + O2 → CO2 + Coenzyme A + 3 H2O + 3 Nicotinamide adenine dinucleotide phosphate + Octadecenoate (n-C18:1)  (cytosol)